Pathway: Cationic antimicrobial peptide (CAMP) resistance - Rhodococcus sp. AH-ZY2
KEGG pathway rhoy01503
Organism: Rhodococcus sp. AH-ZY2 (Prokaryotes > Bacteria > Actinomycetota > Rhodococcus)
Derived from the reference map by orthology, which does not show that the pathway is active here.
Class: Human Diseases > Drug resistance: antimicrobial

Genes:
  QNA09_23575: N-acetylmuramoyl-L-alanine amidase [K01448; EC 3.5.1.28]
  QNA09_26320: Rv3717 family N-acetylmuramoyl-L-alanine amidase [K01448; EC 3.5.1.28]
  QNA09_06130: trypsin-like peptidase domain-containing protein [K04771; EC 3.4.21.107]
  QNA09_23780: peptidylprolyl isomerase [K03767; EC 5.2.1.8]
